Secondary bile acid biosynthesis - Campylobacter jejuni subsp. jejuni 81-176
KEGG pathway cjj00121
Organism: Campylobacter jejuni subsp. jejuni 81-176 (Prokaryotes > Bacteria > Campylobacterota > Campylobacter)
Derived from the reference map by orthology, which does not show that the pathway is active here.
Class: Metabolism > Lipid metabolism

[Genes]
- CJJ81176_0828: oxidoreductase, short chain dehydrogenase/reductase family [K00076; EC 1.1.1.159]
